bin8.mdl (vicru93/Community-scale-metabolic-modelling-in-AD): Pentose and glucuronate interconversions
Organism: an organism or community that the file does not name
12 reactions and 33 genes.
The model file names no subsystems; reactions are grouped by the subsystem or pathway that their identifiers have in BiGG, VMH, KEGG or MetaCyc, so a group may be only a fragment of its pathway.

1. UDP-glucose:NAD+ 6-oxidoreductase, EC 1.1.1.22
   H2O + 2 NAD + UDP-glucose <-> 2 NADH + 3 H+ + UDPglucuronate  (cytosol)
   Genes: bin8_IDBA_re-assembly_contigs.fa_assembly.RAST.CDS.318 and bin8_IDBA_re-assembly_contigs.fa_assembly.RAST.CDS.318_mRNA

2. ATP:D-ribulose 5-phosphotransferase, EC 2.7.1.47, 2.7.1.16
   ATP + D-Ribulose -> ADP + H+ + D-Ribulose5-phosphate  (cytosol)
   Genes: bin8_IDBA_re-assembly_contigs.fa_assembly.RAST.CDS.1976 and bin8_IDBA_re-assembly_contigs.fa_assembly.RAST.CDS.1976_mRNA

3. 5-Dehydro-4-deoxy-D-glucuronate ketol-isomerase, EC 5.3.1.17
   5-Dehydro-4-deoxy-D-glucuronate <-> 2,5-Diketo-3-deoxy-D-gluconate  (cytosol)
   Genes: bin8_IDBA_re-assembly_contigs.fa_assembly.RAST.CDS.48_mRNA and bin8_IDBA_re-assembly_contigs.fa_assembly.RAST.CDS.48

4. 2-Dehydro-3-deoxy-D-gluconate:NAD+ 5-oxidoreductase, EC 1.1.1.125, 1.1.1.127
   NAD + 2-keto-3-deoxygluconate <-> NADH + H+ + 2,5-Diketo-3-deoxy-D-gluconate  (cytosol)
   Genes: bin8_IDBA_re-assembly_contigs.fa_assembly.RAST.CDS.1622

5. D-xylose aldose-ketose-isomerase, EC 5.3.1.5
   Xylose <-> D-Lyxulose  (cytosol)
   Genes: bin8_IDBA_re-assembly_contigs.fa_assembly.RAST.CDS.633

6. ATP:D-xylulose 5-phosphotransferase, EC 2.7.1.17
   ATP + D-Lyxulose -> ADP + H+ + D-Xylulose5-phosphate  (cytosol)
   Genes: bin8_IDBA_re-assembly_contigs.fa_assembly.RAST.CDS.215_mRNA and bin8_IDBA_re-assembly_contigs.fa_assembly.RAST.CDS.915_mRNA and bin8_IDBA_re-assembly_contigs.fa_assembly.RAST.CDS.525 and bin8_IDBA_re-assembly_contigs.fa_assembly.RAST.CDS.915 and bin8_IDBA_re-assembly_contigs.fa_assembly.RAST.CDS.507 and bin8_IDBA_re-assembly_contigs.fa_assembly.RAST.CDS.1056_mRNA and bin8_IDBA_re-assembly_contigs.fa_assembly.RAST.CDS.632 and bin8_IDBA_re-assembly_contigs.fa_assembly.RAST.CDS.632_mRNA and bin8_IDBA_re-assembly_contigs.fa_assembly.RAST.CDS.886 and bin8_IDBA_re-assembly_contigs.fa_assembly.RAST.CDS.1101_mRNA and bin8_IDBA_re-assembly_contigs.fa_assembly.RAST.CDS.886_mRNA and bin8_IDBA_re-assembly_contigs.fa_assembly.RAST.CDS.525_mRNA and bin8_IDBA_re-assembly_contigs.fa_assembly.RAST.CDS.1101 and bin8_IDBA_re-assembly_contigs.fa_assembly.RAST.CDS.215 and bin8_IDBA_re-assembly_contigs.fa_assembly.RAST.CDS.1056 and bin8_IDBA_re-assembly_contigs.fa_assembly.RAST.CDS.507_mRNA

7. L-ribulose-5-phosphate 4-epimerase, EC 5.1.3.4
   L-ribulose-5-phosphate <-> D-Xylulose5-phosphate  (cytosol)
   Genes: bin8_IDBA_re-assembly_contigs.fa_assembly.RAST.CDS.1977_mRNA and bin8_IDBA_re-assembly_contigs.fa_assembly.RAST.CDS.1977

8. ATP:L-ribulose 5-phosphotransferase, EC 2.7.1.16
   ATP + L-Ribulose -> ADP + H+ + L-ribulose-5-phosphate  (cytosol)
   Genes: bin8_IDBA_re-assembly_contigs.fa_assembly.RAST.CDS.1976 and bin8_IDBA_re-assembly_contigs.fa_assembly.RAST.CDS.1976_mRNA

9. D-Altronate:NAD+ 3-oxidoreductase, EC 1.1.1.58
   NAD + D-Altronate <-> NADH + H+ + D-Tagaturonate  (cytosol)
   Genes: bin8_IDBA_re-assembly_contigs.fa_assembly.RAST.CDS.1904_mRNA and bin8_IDBA_re-assembly_contigs.fa_assembly.RAST.CDS.1904

10. ATP:L-xylulose 1-phosphotransferase, EC 2.7.1.5
   ATP + L-Lyxulose -> ADP + H+ + L-Xylulose 1-phosphate  (cytosol)
   Genes: bin8_IDBA_re-assembly_contigs.fa_assembly.RAST.CDS.1297_mRNA and bin8_IDBA_re-assembly_contigs.fa_assembly.RAST.CDS.1297

11. D-altronate hydro-lyase (2-dehydro-3-deoxy-D-gluconate-forming), EC 4.2.1.7
   D-Altronate -> H2O + 2-keto-3-deoxygluconate  (cytosol)
   Genes: bin8_IDBA_re-assembly_contigs.fa_assembly.RAST.CDS.1865 and bin8_IDBA_re-assembly_contigs.fa_assembly.RAST.CDS.1865_mRNA

12. L-lyxose aldose-ketose-isomerase, EC 5.3.1.-
   L-Lyxulose <-> L-Lyxose  (cytosol)
   Genes: bin8_IDBA_re-assembly_contigs.fa_assembly.RAST.CDS.208